AGORA2 Escherichia coli KTE121: Flavonoid, isoflavonoid, and polyphenol metabolism
Organism: Escherichia coli KTE121
24 reactions and 22 genes.

reaction | equation | compartment | EC | gene rule | PMID
S-Adenosyl-L-methionine:zymosterol C-methyltransferase | S-Adenosyl-L-methionine + zymosterol ⇌ S-Adenosyl-L-homocysteine + Fecosterol + proton | cytosol | - | A1Y9_RS12805 or WP_000816232.1 | -
S-Adenosyl-L-methionine: Cycloartenol Methyltransferase | S-Adenosyl-L-methionine + Cycloartenol ⇌ 24-Methylenecycloartanol + S-Adenosyl-L-homocysteine + proton | cytosol | - | WP_000816232.1 or A1Y9_RS12805 | -
S-Adenosyl-L-methionine:cytochrome-c-L-lysine N6-methyltransferase | Protein N6,N6-dimethyl-L-lysine + S-Adenosyl-L-methionine ⇌ Protein N6,N6,N6-trimethyl-L-lysine + S-Adenosyl-L-homocysteine | cytosol | - | A1Y9_RS15815 | -
S-Adenosyl-L-methionine:calmodulin-L-lysine N6-methyltransferase | S-Adenosyl-L-methionine + Calmodulin L-lysine ⇌ S-Adenosyl-L-homocysteine + Calmodulin N6-methyl-L-lysine + proton | cytosol | - | A1Y9_RS15815 | -
S-adenosyl-L-methionine:16-methoxy-2,3-dihydro-3-hydroxytabersonine N-methyltransferase | 16-Methoxy-2,3-dihydro-3-hydroxytabersonine + S-Adenosyl-L-methionine ⇌ S-Adenosyl-L-homocysteine + Deacetoxyvindoline + proton | cytosol | - | A1Y9_RS03025 or WP_001550617.1 | -
S-Adenosyl-L-methionine:5,7,4-trihydroxyflavone 4-O-methyltransferase | S-Adenosyl-L-methionine + Apigenin ⇌ Acacetin + S-Adenosyl-L-homocysteine + proton | cytosol | - | WP_000098896.1 or A1Y9_RS19375 | -
hydroxycinnamoyl-CoA:anthocyanidin 3,5-diglucoside 5-O-glucoside-6-O-hydroxycinnamoyltransferase | Caffeoyl-CoA + Pelargonidin 3,5-di-beta-D-glucoside ⇌ Coenzyme A + proton + Pelargonidin 3-glucoside 5-caffeoylglucoside | cytosol | - | A1Y9_RS07340 | -
hydroxycinnamoyl-CoA:anthocyanidin 3,5-diglucoside 5-O-glucoside-6-O-hydroxycinnamoyltransferase | Caffeoyl-CoA + Delphinidin 3,5-diglucoside ⇌ Coenzyme A + Delphinidin 3-glucoside 5-caffoyl-glucoside + proton | cytosol | - | A1Y9_RS07340 | -
hydroxycinnamoyl-CoA:anthocyanidin 3,5-diglucoside 5-O-glucoside-6-O-hydroxycinnamoyltransferase | 4-coumaroyl-CoA(4-) + Pelargonidin 3,5-di-beta-D-glucoside ⇌ Pelargonidin 3-O-beta-D-glucoside 5-O-(6-coumaroyl-beta-D-glucoside) + Coenzyme A | cytosol | - | A1Y9_RS07340 | -
hydroxycinnamoyl-CoA:anthocyanidin 3,5-diglucoside 5-O-glucoside-6-O-hydroxycinnamoyltransferase | 4-coumaroyl-CoA(4-) + Delphinidin 3,5-diglucoside ⇌ Delphinidin 3-O-beta-D-glucoside 5-O-(6-coumaroyl-beta-D-glucoside) + Coenzyme A | cytosol | - | A1Y9_RS07340 | -
hydroxycinnamoyl-CoA:anthocyanidin 3,5-diglucoside 5-O-glucoside-6-O-hydroxycinnamoyltransferase | Caffeoyl-CoA + Cyanin ⇌ Cyanidin 3-glucoside 5-caffeoylglucoside + Coenzyme A + proton | cytosol | - | A1Y9_RS07340 | -
hydroxycinnamoyl-CoA:anthocyanidin 3,5-diglucoside 5-O-glucoside-6-O-hydroxycinnamoyltransferase | 4-coumaroyl-CoA(4-) + Cyanin ⇌ Cyanidin 3-O-beta-D-glucoside 5-O-(6-coumaroyl-beta-D-glucoside) + Coenzyme A | cytosol | - | A1Y9_RS07340 | -
Kievitone-hydrate hydro-lyase | Kievitone hydrate ⇌ Water + Kievitone | cytosol | - | A1Y9_RS21315 | -
4-Methylumbelliferyl-acetate acylhydrolase | 4-Methylumbelliferyl acetate + Water ⇌ Acetate + proton + Hymecromone | cytosol | - | A1Y9_RS01380 or WP_000764314.1 | -
Malonyl-CoA:anthranilate N-malonyltransferase | anthranilate + Malonyl-CoA ⇌ Coenzyme A + N-Malonylanthranilate | cytosol | - | WP_001186656.1 or A1Y9_RS02880 | -
(R)-mandelate:NAD+ 2-oxidoreductase | Nicotinamide adenine dinucleotide + (R)-Mandelate ⇌ Benzoylformate + proton + Nicotinamide adenine dinucleotide - reduced | cytosol | - | A1Y9_RS09325 or WP_001289165.1 or WP_000799961.1 | -
quercetin:oxygen 2,3-oxidoreductase (decyclizing) | O2 + Quercetin ⇌ 2-Protocatechoylphloroglucinolcarboxylate + carbon monoxide | cytosol | - | WP_000639821.1 | -
(R)-(+)-Citronellal:NAD+ Oxidoreductase | Water + Nicotinamide adenine dinucleotide + (R)-(+)-Citronellal ⇌ Citronellate + 2 proton + Nicotinamide adenine dinucleotide - reduced | cytosol | - | WP_001289165.1 or WP_000799961.1 or A1Y9_RS09325 | -
(S)-(-)-Citronellal:NAD+ Oxidoreductase | Water + Nicotinamide adenine dinucleotide + (S)-3,7-Dimethyloct-6-enal ⇌ Citronellate + 2 proton + Nicotinamide adenine dinucleotide - reduced | cytosol | - | A1Y9_RS09325 or WP_000799961.1 or WP_001289165.1 | -
UDPglucose:trans-cinnamate beta-D-glucosyltransferase | trans-Cinnamate + UDPglucose ⇌ trans-Cinnamoyl beta-D-glucoside + UDP | cytosol | - | WP_001064042.1 | -
thiomorpholine-3-carboxylate:NADP+ 5,6-oxidoreductase | Nicotinamide adenine dinucleotide phosphate + Thiomorpholine 3-carboxylate ⇌ 3,4-Dehydrothiomorpholine-3-carboxylate + proton + Nicotinamide adenine dinucleotide phosphate - reduced | cytosol | - | WP_001028095.1 or A1Y9_RS23075 | -
thiomorpholine-3-carboxylate:NAD+ 5,6-oxidoreductase | Nicotinamide adenine dinucleotide + Thiomorpholine 3-carboxylate ⇌ 3,4-Dehydrothiomorpholine-3-carboxylate + proton + Nicotinamide adenine dinucleotide - reduced | cytosol | - | WP_001028095.1 or A1Y9_RS23075 | -
violaxanthin-neoxanthin isomerase (epoxide-opening) | Violaxanthin ⇌ Neoxanthin | cytosol | - | A1Y9_RS03710 or A1Y9_RS00205 | -
violaxanthin-neoxanthin isomerase (epoxide-opening) | 9-cis-Neoxanthin ⇌ 9-cis-Violaxanthin | cytosol | - | A1Y9_RS03710 or A1Y9_RS00205 | -